One subsystem of 431947.7 (emmamglass/PATHGENN), a genome-scale metabolic model of Porphyromonas gingivalis ATCC 33277: 6 reactions and 10 genes.
The model file names no subsystems; reactions are grouped by the subsystem or pathway that their identifiers have in BiGG, VMH, KEGG or MetaCyc, so a group may be only a fragment of its pathway.
Identifiers like pgn:PGN_1685 are KEGG genes, often of other species, which seem to stand in for this genome's matching genes.

reaction | equation | compartment | EC | gene rule | PMID
Malate Dehydrogenase (Oxaloacetate Decarboxylating) (Nadp+) | L-Malate + NADP <=> NADPH + CO2 + Pyruvate | cytosol | 1.1.1.40 | pgn:PGN_1685 | -
Ppdk | ATP + Phosphate + Pyruvate => PPi + AMP + Phosphoenolpyruvate + 2 H+ | cytosol | 2.7.9.1 | pgn:PGN_1338 | -
(R)-S-Lactoylglutathione methylglyoxal-lyase (isomerizing) | (R)-S-Lactoylglutathione <=> GSH + 2-Oxopropanal | cytosol | 4.4.1.5 | pgn:PGN_0773 | -
Glyoxalase Ii | H2O + (R)-S-Lactoylglutathione <=> D-Lactate + GSH + H+ | cytosol | 3.1.2.6 | pgn:PGN_0539 or pgn:PGN_1095 or bpro:PMF13cell1_03365 or fba:FIC_01582 or dge:Dgeo_2681 | -
Oxaloacetate Carboxy-Lyase (Pyruvate-Forming) | Oxaloacetate + H+ => CO2 + Pyruvate | cytosol | 1.1.1.38, 1.1.1.40, 4.1.1.112 | ipi:CEW91_04385 | -
Acetyl-CoA hydrolase | H2O + Acetyl-CoA => CoA + Acetate + H+ | cytosol | 3.1.2.1 | lbi:LEPBI_I0851 | -

Subsystem: Pyruvate metabolism